One subsystem of GCF_009876385.1 (pascalaldo/bigg_models_data), a genome-scale metabolic model of an organism or community that the file does not name: 17 reactions and 15 genes.
The model file names no subsystems; reactions are grouped by the subsystem or pathway that their identifiers have in BiGG, VMH, KEGG or MetaCyc, so a group may be only a fragment of its pathway.

- (R)-2,3-Dihydroxy-3-methylbutanoate -> 3-Methyl-2-oxobutanoate + H2O in the cytosol. Dihydroxy-acid dehydratase (2,3-dihydroxy-3-methylbutanoate) (EC 4.2.1.9), encoded by CLOINNGCF_009876385_16535.
- 3-Methyl-2-oxobutanoate + Acetyl-CoA + H2O -> 3-Carboxy-3-hydroxy-4-methylpentanoate + Coenzyme A + H+ in the cytosol. 2-isopropylmalate synthase (EC 2.3.3.13), encoded by CLOINNGCF_009876385_17285.
- 2-Isopropylmaleate + H2O <-> 3-Carboxy-3-hydroxy-4-methylpentanoate in the cytosol. 2-isopropylmalate hydratase (EC 4.2.1.33), encoded by CLOINNGCF_009876385_17275 and CLOINNGCF_009876385_17280.
- 2-Oxoglutarate + L-Valine <-> 3-Methyl-2-oxobutanoate + L-Glutamate in the cytosol. Valine transaminase (EC 2.6.1.42, 2.6.1.6), encoded by CLOINNGCF_009876385_06895.
- 3-Methyl-2-oxobutanoate + L-Alanine <-> Pyruvate + L-Valine in the cytosol. Valine-pyruvate aminotransferase (EC 2.6.1.66), encoded by CLOINNGCF_009876385_16475.
- 2-Oxobutanoate + H+ + Pyruvate -> (S)-2-Aceto-2-hydroxybutanoate + CO2 in the cytosol. 2-aceto-2-hydroxybutanoate synthase (EC 2.2.1.6), encoded by CLOINNGCF_009876385_11015 or CLOINNGCF_009876385_11020 or CLOINNGCF_009876385_16550 or (CLOINNGCF_009876385_11015 and CLOINNGCF_009876385_11020) or (CLOINNGCF_009876385_11020 and CLOINNGCF_009876385_16550).
- (S)-2-Aceto-2-hydroxybutanoate + H+ + Nicotinamide adenine dinucleotide phosphate - reduced <-> (R)-2,3-Dihydroxy-3-methylpentanoate + Nicotinamide adenine dinucleotide phosphate in the cytosol. Ketol-acid reductoisomerase (2-Acetolactate) (EC 1.1.1.86), encoded by CLOINNGCF_009876385_16540.
- (R)-2,3-Dihydroxy-3-methylpentanoate -> (S)-3-Methyl-2-oxopentanoate + H2O in the cytosol. Dihydroxy-acid dehydratase (2,3-dihydroxy-3-methylpentanoate) (EC 4.2.1.9), encoded by CLOINNGCF_009876385_16535.
- 2-Oxoglutarate + L-Isoleucine <-> (S)-3-Methyl-2-oxopentanoate + L-Glutamate in the cytosol. Isoleucine transaminase (EC 2.6.1.42), encoded by CLOINNGCF_009876385_06895.
- 2-Oxoglutarate + L-Leucine <-> 4-Methyl-2-oxopentanoate + L-Glutamate in the cytosol. Leucine transaminase (EC 2.6.1.42, 2.6.1.6, 2.6.1.67), encoded by CLOINNGCF_009876385_06895.
- H+ + 2 Pyruvate -> (S)-2-Acetolactate + CO2 in the cytosol. Acetolactate synthase (EC 2.2.1.6), encoded by CLOINNGCF_009876385_11015 or CLOINNGCF_009876385_11020 or CLOINNGCF_009876385_16550 or (CLOINNGCF_009876385_11015 and CLOINNGCF_009876385_11020).
- (R)-2,3-Dihydroxy-3-methylbutanoate + Nicotinamide adenine dinucleotide phosphate <-> (S)-2-Acetolactate + H+ + Nicotinamide adenine dinucleotide phosphate - reduced in the cytosol. Ketol-acid reductoisomerase (2,3-dihydroxy-3-methylbutanoate) (EC 1.1.1.383, 1.1.1.86), encoded by CLOINNGCF_009876385_16540.
- 3-Carboxy-2-hydroxy-4-methylpentanoate + Nicotinamide adenine dinucleotide -> 3-Carboxy-4-methyl-2-oxopentanoate + H+ + Nicotinamide adenine dinucleotide - reduced in the cytosol. 3-isopropylmalate dehydrogenase (EC 1.1.1.85), encoded by CLOINNGCF_009876385_03835 or CLOINNGCF_009876385_17270.
- 3-Carboxy-4-methyl-2-oxopentanoate + H+ -> 4-Methyl-2-oxopentanoate + CO2 in the cytosol. 2-Oxo-4-methyl-3-carboxypentanoate decarboxylation (EC 1.1.1.85), encoded by CLOINNGCF_009876385_03835 or CLOINNGCF_009876385_17270 (can also be spontaneous).
- 3-Carboxy-2-hydroxy-4-methylpentanoate <-> 2-Isopropylmaleate + H2O in the cytosol. 3-isopropylmalate dehydratase (EC 4.2.1.33), encoded by CLOINNGCF_009876385_17275 and CLOINNGCF_009876385_17280.
- Flavin adenine dinucleotide oxidized + 2-methylbutanoyl-CoA -> Trans-2-Methylbut-2-enoyl-CoA + Flavin adenine dinucleotide reduced + 4 H+ in the cytosol. MB2CFO, encoded by CLOINNGCF_009876385_00190.
- L-Threonine -> 2-Oxobutanoate + Ammonium in the cytosol. L-threonine deaminase (EC 4.3.1.19), encoded by CLOINNGCF_009876385_16555 or CLOINNGCF_009876385_20270.

Genes: CLOINNGCF_009876385_11015, CLOINNGCF_009876385_11020, CLOINNGCF_009876385_16550, CLOINNGCF_009876385_16535, CLOINNGCF_009876385_06895, CLOINNGCF_009876385_03835, CLOINNGCF_009876385_17270, CLOINNGCF_009876385_17275, CLOINNGCF_009876385_17280, CLOINNGCF_009876385_17285, CLOINNGCF_009876385_16540, CLOINNGCF_009876385_00190, CLOINNGCF_009876385_16555, CLOINNGCF_009876385_20270, CLOINNGCF_009876385_16475

Subsystem: Valine, leucine, and isoleucine metabolism